AGORA2 Clostridioides difficile 2007855: Thiamine metabolism
Organism: Clostridioides difficile 2007855
12 reactions and 19 genes.

- 5-amino-1-(5-phospho-D-ribosyl)imidazole + H2O => 4-Amino-5-hydroxymethyl-2-methylpyrimidine + glycolaldehyde + 0.5 O2 + phosphate in the cytosol. 4-amino-5-hydroxymethyl-2-methylpyrimidine synthetase, encoded by Clostridium_difficile_2007855.RAST.CDS.1729 or Clostridium_difficile_2007855.RAST.CDS.63.
- 4-Amino-5-hydroxymethyl-2-methylpyrimidine + ATP => 4-Amino-2-methyl-5-phosphomethylpyrimidine + ADP + H+ in the cytosol. hydroxymethylpyrimidine kinase (ATP) (EC 2.7.1.49), encoded by Clostridium_difficile_2007855.RAST.CDS.1619.
- 4-Amino-2-methyl-5-phosphomethylpyrimidine + ATP => 2-Methyl-4-amino-5-hydroxymethylpyrimidine diphosphate + ADP in the cytosol. phosphomethylpyrimidine kinase (EC 2.7.4.7), encoded by 699033.6.1628_18.peg.
- 2-Methyl-4-amino-5-hydroxymethylpyrimidine diphosphate + 4-Methyl-5-(2-phosphoethyl)-thiazole + H+ => Diphosphate + Thiamin monophosphate in the cytosol. thiamine-phosphate diphosphorylase (EC 2.5.1.3), encoded by Clostridium_difficile_2007855.RAST.CDS.1621.
- 2-Methyl-4-amino-5-hydroxymethylpyrimidine diphosphate + 4-Methyl-5-[2-(phosphonooxy)ethyl]-1,3-thiazole-2-carboxylate + 2 H+ <=> CO2 + Diphosphate + Thiamin monophosphate in the cytosol. Thiamine-phosphate diphosphorylase, encoded by 699033.6.1630_5.peg or 699033.6.1742_5.peg.
- 5-amino-1-(5-phospho-D-ribosyl)imidazole + H2O + NAD+ => 4-Amino-2-methyl-5-phosphomethylpyrimidine + 2 Formate + 3 H+ + NADH in the cytosol. 4-amino-2-methyl-5-phosphomethylpyrimidine synthetase, no gene assigned.
- 5-amino-1-(5-phospho-D-ribosyl)imidazole + S-Adenosyl-L-methionine => 4-Amino-2-methyl-5-phosphomethylpyrimidine + carbon monoxide + 5-Deoxyadenosine + Formate + 2 H+ + L-methionine in the cytosol. 4-amino-2-methyl-5-phosphomethylpyrimidine synthetase, encoded by 699033.6.61_16.peg.
- 4-Methyl-5-(2-hydroxyethyl)-thiazole + ATP => 4-Methyl-5-(2-phosphoethyl)-thiazole + ADP + H+ in the cytosol. hydroxyethylthiazole kinase (EC 2.7.1.50), encoded by Clostridium_difficile_2007855.RAST.CDS.1620.
- Adenylyl-[ThiS protein] + S-sulfanylcysteine-[IscS protein] + NADPH <=> AMP + HS-[IscS protein] + NADP+ + Thiocarboxy-[ThiS protein] in the cytosol. tRNA uracil 4-sulfurtransferase, encoded by 699033.6.747_15.peg.
- 1-deoxy-D-xylulose 5-phosphate + Iminoglycine + Thiocarboxy-[ThiS protein] <=> 2-[(2R,5Z)-2-Carboxy-4-methylthiazol-5(2H)-ylidene]ethyl phosphate + 2 H2O + H+ + [ThiS protein] in the cytosol. Thiazole synthase, encoded by 699033.6.1740.peg.
- ATP + L-cysteine + 1-deoxy-D-xylulose 5-phosphate + L-tyrosine => 4-Hydroxy-benzyl alcohol + 4-Methyl-5-(2-phosphoethyl)-thiazole + L-alanine + AMP + CO2 + H2O + H+ + Diphosphate in the cytosol. thiazole phosphate synthesis, encoded by (Clostridium_difficile_2007855.RAST.CDS.1204 or Clostridium_difficile_2007855.RAST.CDS.3800 or Clostridium_difficile_2007855.RAST.CDS.747 or Clostridium_difficile_2007855.RAST.CDS.3028) and Clostridium_difficile_2007855.RAST.CDS.1732 and Clostridium_difficile_2007855.RAST.CDS.1731 and Clostridium_difficile_2007855.RAST.CDS.1730 and unknown genes.
- ATP + Thiamin => AMP + H+ + Thiamine diphosphate in the cytosol. Thiamin Pyrophosphokinase (Ec 2.7.6.2), encoded by Clostridium_difficile_2007855.RAST.CDS.2574.

Genes: Clostridium_difficile_2007855.RAST.CDS.1729, Clostridium_difficile_2007855.RAST.CDS.63, 699033.6.61_16.peg, 699033.6.1740.peg, Clostridium_difficile_2007855.RAST.CDS.1620, Clostridium_difficile_2007855.RAST.CDS.1619, 699033.6.1628_18.peg, 699033.6.747_15.peg, Clostridium_difficile_2007855.RAST.CDS.1204, Clostridium_difficile_2007855.RAST.CDS.3800, Clostridium_difficile_2007855.RAST.CDS.747, Clostridium_difficile_2007855.RAST.CDS.3028, Clostridium_difficile_2007855.RAST.CDS.1732, Clostridium_difficile_2007855.RAST.CDS.1731, Clostridium_difficile_2007855.RAST.CDS.1730, Clostridium_difficile_2007855.RAST.CDS.2574, Clostridium_difficile_2007855.RAST.CDS.1621, 699033.6.1630_5.peg, 699033.6.1742_5.peg